P1_F1 (Mvgnu/glyclact): Inorganic Ion Transport and Metabolism
Organism: an organism or community that the file does not name
98 reactions and 110 genes.
The model file names no subsystems; reactions are grouped by the subsystem or pathway that their identifiers have in BiGG, VMH, KEGG or MetaCyc, so a group may be only a fragment of its pathway.

- Arsenate + 2 Reduced glutathione + 2 H+ → Arsenite + Oxidized glutathione + H2O in the cytosol. Arsenate reductase (EC 1.20.4.1), encoded by AFOLCCFP_00662 or AFOLCCFP_03153.
- Calcium [cytosol] + H+ [periplasm] → Calcium [periplasm] + H+ [cytosol]. Calcium (Ca+2) transport out via proton antiport (periplasm), encoded by AFOLCCFP_02345.
- Calcium [cytosol] + Sodium [periplasm] ⇌ Calcium [periplasm] + Sodium [cytosol]. Calcium / sodium antiporter (1:1), encoded by AFOLCCFP_03485.
- 4 Cu+ + 4 H+ + O2 → 4 Copper + 2 H2O in the periplasm. Cuprous Oxidase (Cu+1) (EC 1.16.3), encoded by AFOLCCFP_01066.
- Copper [periplasm] → Copper [cytosol]. Copper transport in via permease (no H+), encoded by AFOLCCFP_04212.
- ATP [cytosol] + Copper [cytosol] + H2O [cytosol] → ADP [cytosol] + Copper [periplasm] + H+ [cytosol] + Phosphate [cytosol]. Copper (Cu+2) ABC transporter (periplasm) (EC 3.6.3.4), encoded by AFOLCCFP_00657 or AFOLCCFP_04085.
- Hydrogen cyanide + Thiosulfate → H+ + Sulfite + Thiocyanate in the periplasm. Cyanide sulfurtransferase (periplasmic) (EC 2.8.1.1), encoded by AFOLCCFP_00297 or AFOLCCFP_04043.
- 2-3-dihydroxybenzoylserine trimer-Fe-III [extracellular space] + H+ [periplasm] → 2-3-dihydroxybenzoylserine trimer-Fe-III [periplasm] + H+ [cytosol]. 23dhbsz3  Fe III import, encoded by (AFOLCCFP_04092 and AFOLCCFP_04253 and AFOLCCFP_04254) or (AFOLCCFP_01671 and AFOLCCFP_04092 and AFOLCCFP_04253 and AFOLCCFP_04254) or (AFOLCCFP_03430 and AFOLCCFP_04092 and AFOLCCFP_04253 and AFOLCCFP_04254).
- ATP [cytosol] + 2-3-dihydroxybenzoylserine trimer-Fe-III [periplasm] + H2O [cytosol] → ADP [cytosol] + 2-3-dihydroxybenzoylserine trimer-Fe-III [cytosol] + H+ [cytosol] + Phosphate [cytosol]. 23dhbsz3 Fe III transport via ABC system periplasm, encoded by AFOLCCFP_01676 and AFOLCCFP_01677 and AFOLCCFP_01678 and AFOLCCFP_04531.
- 2 2-3-dihydroxybenzoylserine trimer-Fe-III + NADPH → 2 2-3-dihydroxybenzoylserine trimer + 2 Fe2+ + 3 H+ + NADP+ in the cytosol. Fe(III)-(2,3-dihydroxybenzoylserine)3 reductase via NADPH, encoded by AFOLCCFP_04422.
- 2-3-dihydroxybenzoylserine trimer + H2O → 2-3-dihydroxybenzoylserine dimer + 2,3-dihydroxybenzoylserine + H+ in the cytosol. 23DHBS polymer hydrolase, encoded by AFOLCCFP_01672.
- 2-3-dihydroxybenzoylserine dimer + H2O → 2 2,3-dihydroxybenzoylserine + H+ in the cytosol. 23DHBS polymer hydrolase, encoded by AFOLCCFP_01672.
- Fe2+ [cytosol] + H+ [periplasm] → Fe2+ [periplasm] + H+ [cytosol]. Iron (Fe+2) transport out via proton antiport (periplasm), encoded by AFOLCCFP_03302.
- ATP [cytosol] + Fe2+ [periplasm] + H2O [cytosol] → ADP [cytosol] + Fe2+ [cytosol] + H+ [cytosol] + Phosphate [cytosol]. Iron (II) transport via ABC system (periplasm), encoded by AFOLCCFP_00087 or AFOLCCFP_01272 or (AFOLCCFP_01467 and AFOLCCFP_01468 and AFOLCCFP_01469 and AFOLCCFP_01470).
- 4 Fe2+ + 4 H+ + O2 → 4 Iron (Fe3+) + 2 H2O in the cytosol. Ferroxidase (EC 1.16.3.1), encoded by AFOLCCFP_01808.
- Fe2+ [periplasm] + H+ [periplasm] → Fe2+ [cytosol] + H+ [cytosol]. Iron (II) transport in via proton symport (periplasm), encoded by AFOLCCFP_02566.
- Fe2+ [periplasm] → Fe2+ [cytosol]. Iron (+2) transport in via permease (no H+), encoded by AFOLCCFP_04212.
- 4 Fe2+ + 4 H+ + O2 → 4 Iron (Fe3+) + 2 H2O in the periplasm. Ferroxidase (EC 1.16.3.1), encoded by AFOLCCFP_01066 or AFOLCCFP_03505.
- ATP [cytosol] + Iron (Fe3+) [periplasm] + H2O [cytosol] → ADP [cytosol] + Iron (Fe3+) [cytosol] + H+ [cytosol] + Phosphate [cytosol]. Iron (III) transport via ABC system (periplasm to cytoplasm) (EC 3.6.3.30), encoded by AFOLCCFP_01764 or (AFOLCCFP_01762 and AFOLCCFP_01763 and AFOLCCFP_01764).
- FADH2 + 2 2-3-dihydroxybenzoylserine trimer-Fe-III → 2 2-3-dihydroxybenzoylserine trimer + FAD + 2 Fe2+ + 4 H+ in the cytosol. Fe3dhbzs3 Fe III reduction and offloading, encoded by AFOLCCFP_01672.
- 2 2-3-dihydroxybenzoylserine trimer-Fe-III + Reduced FMN → 2 2-3-dihydroxybenzoylserine trimer + 2 Fe2+ + FMN C17H19N4O9P + 4 H+ in the cytosol. Fe3dhbzs3 Fe III reduction and offloading, encoded by AFOLCCFP_01672.
- 2 2-3-dihydroxybenzoylserine trimer-Fe-III + Reduced riboflavin → 2 2-3-dihydroxybenzoylserine trimer + 2 Fe2+ + 4 H+ + Riboflavin C17H20N4O6 in the cytosol. Fe3dhbzs3 Fe III reduction and offloading, encoded by AFOLCCFP_01672.
- Reduced FMN + Isethionic acid + O2 → FMN C17H19N4O9P + Glycolaldehyde + H2O + H+ + Sulfite in the cytosol. FMNH2-dependent monooxygenase (EC 1.14.14.5), encoded by AFOLCCFP_00933.
- Reduced FMN + Methanesulfonate + O2 → Formaldehyde + FMN C17H19N4O9P + H2O + H+ + Sulfite in the cytosol. FMNH2-dependent monooxygenase (methanesulfonate) (EC 1.14.14.34, 1.14.14.5), encoded by AFOLCCFP_00933.
- Ethanesulfonate + Reduced FMN + O2 → Acetaldehyde + FMN C17H19N4O9P + H2O + H+ + Sulfite in the cytosol. FMNH2-dependent monooxygenase (ethanesulfonate), encoded by AFOLCCFP_00933.
- Butanesulfonate + Reduced FMN + O2 → Butanal + FMN C17H19N4O9P + H2O + H+ + Sulfite in the cytosol. FMNH2-dependent monooxygenase (butanesulfonate) (EC 1.14.14.5), encoded by AFOLCCFP_00933.
- Reduced FMN + O2 + Sulfoacetate → FMN C17H19N4O9P + Glyoxylate + H2O + H+ + Sulfite in the cytosol. FMNH2-dependent monooxygenase (sulfoacetate), encoded by AFOLCCFP_00933.
- 2 Fe(III)dicitrate + NADPH → 4 Citrate + 2 Fe2+ + H+ + NADP+ in the cytosol. Ferric-dicitrate reductase via nadph, encoded by AFOLCCFP_04422.
- ATP [cytosol] + Fe(III)dicitrate [periplasm] + H2O [cytosol] → ADP [cytosol] + 2 Citrate [cytosol] + Iron (Fe3+) [cytosol] + H+ [cytosol] + Phosphate [cytosol]. Iron transport from ferric-dicitrate via ABC system (periplasm), encoded by AFOLCCFP_04286 and AFOLCCFP_04287 and AFOLCCFP_04288.
- 2 Citrate + Iron (Fe3+) → Fe(III)dicitrate in the extracellular space. Dicitrate Fe(III) binding (spontaneous), spontaneous (no gene).
- ATP [cytosol] + Ferric 2,3-dihydroxybenzoylserine [periplasm] + H2O [cytosol] → ADP [cytosol] + Ferric 2,3-dihydroxybenzoylserine [cytosol] + H+ [cytosol] + Phosphate [cytosol]. Ferric 2,3-dihydroxybenzoylserine transport via ABC system (periplasm), encoded by AFOLCCFP_01676 and AFOLCCFP_01677 and AFOLCCFP_01678 and AFOLCCFP_04531.
- Ferric 2,3-dihydroxybenzoylserine → 2,3-dihydroxybenzoylserine + Iron (Fe3+) in the cytosol. Release of Fe(III) from ferric 2,3-dihydroxybenzoylserine, no gene assigned.
- ATP [cytosol] + Fe-enterobactin [periplasm] + H2O [cytosol] → ADP [cytosol] + Fe-enterobactin [cytosol] + H+ [cytosol] + Phosphate [cytosol]. Fe-enterobactin transport via ABC system (periplasm) (EC 3.6.3.34), encoded by AFOLCCFP_01676 and AFOLCCFP_01677 and AFOLCCFP_01678 and AFOLCCFP_04531.
- Fe-enterobactin + 3 H2O → 3 2,3-dihydroxybenzoylserine + Iron (Fe3+) + 2 H+ in the cytosol. Enterochelin Esterase (Fe containing), encoded by AFOLCCFP_01672.
- Fe-enterobactin + H2O + H+ → 2-3-dihydroxybenzoylserine trimer-Fe-III in the cytosol. Enterochelin Esterase (Fe containing), encoded by AFOLCCFP_01672.
- FADH2 + 2 Fe-enterobactin → 2 Enterochelin + FAD + 2 Fe2+ + 2 H+ in the cytosol. Fe-enterobactin reduction (Fe(III)-unloading), encoded by AFOLCCFP_01672.
- Enterochelin + 3 H2O → 3 2,3-dihydroxybenzoylserine + 2 H+ in the cytosol. Enterochelin Esterase (EC 3.1.1), encoded by AFOLCCFP_01672.
- Enterochelin + H2O → 2-3-dihydroxybenzoylserine trimer in the cytosol. Enterobactin hydrolase, encoded by AFOLCCFP_01672.
- 2 Fe-enterobactin + Reduced FMN → 2 Enterochelin + 2 Fe2+ + FMN C17H19N4O9P + 2 H+ in the cytosol. Fe-enterobactin reduction (Fe(III)-unloading), encoded by AFOLCCFP_01672.
- 2 Fe-enterobactin + Reduced riboflavin → 2 Enterochelin + 2 Fe2+ + 2 H+ + Riboflavin C17H20N4O6 in the cytosol. Fe-enterobactin reduction (Fe(III)-unloading), encoded by AFOLCCFP_01672.
- 2 Fe-enterobactin + NADPH → 2 Enterochelin + 2 Fe2+ + H+ + NADP+ in the cytosol. Fe-enterobactin reduction via nadph, encoded by AFOLCCFP_04422.
- Enterochelin [periplasm] + H+ [periplasm] → Enterochelin [extracellular space] + H+ [cytosol]. Enterochelin transport (secretion periplasm), encoded by AFOLCCFP_01407.
- ATP [cytosol] + Generic ferrioxamine-Fe-III [periplasm] + H2O [cytosol] → ADP [cytosol] + Generic ferrioxamine-Fe-III [cytosol] + H+ [cytosol] + Phosphate [cytosol]. Ferroxamine transport via ABC system (periplasm), encoded by (AFOLCCFP_01378 and AFOLCCFP_01380) or (AFOLCCFP_01378 and AFOLCCFP_01379 and AFOLCCFP_01380) or (AFOLCCFP_04286 and AFOLCCFP_04287 and AFOLCCFP_04288).
- FADH2 + 2 Generic ferrioxamine-Fe-III → FAD + 2 Fe2+ + 2 Ferroxamine minus Fe(3) + 2 H+ in the cytosol. Ferroxamine reductase, encoded by AFOLCCFP_03164 or AFOLCCFP_03349.
- Ferroxamine minus Fe(3) [cytosol] + H+ [periplasm] → Ferroxamine minus Fe(3) [periplasm] + H+ [cytosol]. Ferroxamine (minus Fe3) secretion (to periplasm), no gene assigned.
- Ferroxamine minus Fe(3) [periplasm] + H+ [periplasm] → Ferroxamine minus Fe(3) [extracellular space] + H+ [cytosol]. Ferroxamine (minus Fe3) secretion (to extracellular), no gene assigned.
- 2 Generic ferrioxamine-Fe-III + Reduced FMN → 2 Fe2+ + 2 Ferroxamine minus Fe(3) + FMN C17H19N4O9P + 2 H+ in the cytosol. Ferroxamine reductase, encoded by AFOLCCFP_03164 or AFOLCCFP_03349.
- 2 Generic ferrioxamine-Fe-III + Reduced riboflavin → 2 Fe2+ + 2 Ferroxamine minus Fe(3) + 2 H+ + Riboflavin C17H20N4O6 in the cytosol. Ferroxamine reductase, encoded by AFOLCCFP_03164 or AFOLCCFP_03349.
- Hydrogen sulfide + 2 O2 → 2 H+ + Sulfate in the cytosol. Hydrogen sulfide oxidation, spontaneous (no gene).
- ATP [cytosol] + H2O [cytosol] + Mercury charged 2 [cytosol] → ADP [cytosol] + H+ [cytosol] + Mercury charged 2 [periplasm] + Phosphate [cytosol]. Mercury (Hg+2) ABC transporter (periplasm), encoded by AFOLCCFP_04085.
- H+ [periplasm] + Mercury charged 2 [cytosol] → H+ [cytosol] + Mercury charged 2 [periplasm]. Mercury (Hg+2) transport out via proton antiport (periplasm), encoded by AFOLCCFP_03302.
- Magnesium [periplasm] → Magnesium [cytosol]. Magnesium (+2) transport in via diffusion, encoded by AFOLCCFP_00555 or AFOLCCFP_03608.
- ATP [cytosol] + H2O [cytosol] + Magnesium [periplasm] → ADP [cytosol] + H+ [cytosol] + Magnesium [cytosol] + Phosphate [cytosol]. Magnesium (Mg+2) ABC transporter (ubtake, periplasm) (EC 3.6.3.2), encoded by AFOLCCFP_00152 or AFOLCCFP_02679.
- ATP [cytosol] + H2O [cytosol] + Molybdate [periplasm] → ADP [cytosol] + H+ [cytosol] + Molybdate [cytosol] + Phosphate [cytosol]. Molybdate transport via ABC system (periplasm) (EC 3.6.3.29), encoded by AFOLCCFP_04045 or AFOLCCFP_04425 or (AFOLCCFP_01447 and AFOLCCFP_01448) or (AFOLCCFP_04425 and AFOLCCFP_04426) or (AFOLCCFP_01447 and AFOLCCFP_01448 and AFOLCCFP_01449) or (AFOLCCFP_00467 and AFOLCCFP_00468 and AFOLCCFP_00469 and AFOLCCFP_00470) or (AFOLCCFP_00467 and AFOLCCFP_00468 and AFOLCCFP_00469 and AFOLCCFP_03304).
- Nitrous oxide [periplasm] ⇌ Nitrous oxide [cytosol]. Nitrious oxide transport (diffusion), spontaneous (no gene).
- 3 H+ [periplasm] + 2 Sodium [cytosol] → 3 H+ [cytosol] + 2 Sodium [periplasm]. Sodium proton antiporter (H:NA is 1.5) (periplasm), encoded by AFOLCCFP_01992.
- 2 H+ [periplasm] + Sodium [cytosol] → 2 H+ [cytosol] + Sodium [periplasm]. Sodium proton antiporter (H:NA is 2) (periplasm), encoded by AFOLCCFP_04664.
- H+ [periplasm] + Sodium [cytosol] → H+ [cytosol] + Sodium [periplasm]. Sodium transport out via proton antiport (cytoplasm to periplasm), encoded by AFOLCCFP_00917 or AFOLCCFP_02345 or AFOLCCFP_03026.
- Ammonium [periplasm] ⇌ Ammonium [cytosol]. Ammonia reversible transport (periplasm), encoded by AFOLCCFP_02618 (can also be spontaneous).
- Nitric oxide [periplasm] ⇌ Nitric oxide [cytosol]. NO transport (diffusion), spontaneous (no gene).
- O2 [periplasm] ⇌ O2 [cytosol]. O2 transport via diffusion (periplasm), spontaneous (no gene).
- H+ [periplasm] + Phosphate [periplasm] → H+ [cytosol] + Phosphate [cytosol]. Phosphate reversible transport via symport (periplasm), encoded by AFOLCCFP_00154.
- Phosphate [cytosol] → Phosphate [periplasm]. Phosphate export via facillated diffusion (periplasm), encoded by AFOLCCFP_02946.
- ATP [cytosol] + H2O [cytosol] + Phosphate [periplasm] → ADP [cytosol] + H+ [cytosol] + 2 Phosphate [cytosol]. Phosphate transport via ABC system (uptake, periplasm) (EC 3.6.3.27), encoded by (AFOLCCFP_01358 and AFOLCCFP_01359 and AFOLCCFP_01361) or (AFOLCCFP_01358 and AFOLCCFP_01359 and AFOLCCFP_01360 and AFOLCCFP_01361).
- Selenite [extracellular space] ⇌ Selenite [cytosol]. Selenite transport via diffusion, cytosol, no gene assigned.
- ATP [cytosol] + H2O [cytosol] + Selenate [periplasm] → ADP [cytosol] + H+ [cytosol] + Phosphate [cytosol] + Selenate [cytosol]. Selenatenate transport via ABC system (periplasm), encoded by AFOLCCFP_04425 or (AFOLCCFP_00467 and AFOLCCFP_00468 and AFOLCCFP_00469 and AFOLCCFP_00470) or (AFOLCCFP_00467 and AFOLCCFP_00468 and AFOLCCFP_00469 and AFOLCCFP_03304).
- Menaquinol 8 + Selenate → H2O + Menaquinone 8 + Selenite in the cytosol. Selenate reductase, encoded by (AFOLCCFP_01162 and AFOLCCFP_02089) or (AFOLCCFP_02089 and AFOLCCFP_02091) or (AFOLCCFP_01162 and AFOLCCFP_02089 and AFOLCCFP_02091).
- 2 H+ [periplasm] + Selenate [periplasm] → 2 H+ [cytosol] + Selenate [cytosol]. Selenate transport via proton symport (periplasm), encoded by AFOLCCFP_00467 and AFOLCCFP_00468 and AFOLCCFP_00469 and AFOLCCFP_00470.
- ATP [cytosol] + H2O [cytosol] + Selenite [periplasm] → ADP [cytosol] + H+ [cytosol] + Phosphate [cytosol] + Selenite [cytosol]. Selenite ABC transporter (periplasm), encoded by (AFOLCCFP_00467 and AFOLCCFP_00468 and AFOLCCFP_00469 and AFOLCCFP_00470) or (AFOLCCFP_00467 and AFOLCCFP_00468 and AFOLCCFP_00469 and AFOLCCFP_03304).
- H+ [periplasm] + Selenite [periplasm] → H+ [cytosol] + Selenite [cytosol]. Selenite transport via proton symport (periplasm), encoded by AFOLCCFP_00467 and AFOLCCFP_00468 and AFOLCCFP_00469 and AFOLCCFP_00470.
- H+ [periplasm] + Sulfate [periplasm] → H+ [cytosol] + Sulfate [cytosol]. Sulfate transport in via proton symport (periplasm to cytoplasm), encoded by AFOLCCFP_01144 or AFOLCCFP_04475.
- ATP [cytosol] + H2O [cytosol] + Sulfate [periplasm] → ADP [cytosol] + H+ [cytosol] + Phosphate [cytosol] + Sulfate [cytosol]. Sulfate transport via ABC system (periplasm) (EC 3.6.3.25), encoded by AFOLCCFP_04425 or (AFOLCCFP_01447 and AFOLCCFP_01448) or (AFOLCCFP_04425 and AFOLCCFP_04426) or (AFOLCCFP_01447 and AFOLCCFP_01448 and AFOLCCFP_01449) or (AFOLCCFP_00467 and AFOLCCFP_00468 and AFOLCCFP_00469 and AFOLCCFP_00470) or (AFOLCCFP_00467 and AFOLCCFP_00468 and AFOLCCFP_00469 and AFOLCCFP_03304).
- ATP [cytosol] + H2O [cytosol] + Thiosulfate [periplasm] → ADP [cytosol] + H+ [cytosol] + Phosphate [cytosol] + Thiosulfate [cytosol]. Thiosulfate transport via ABC system (periplasm) (EC 3.6.3.25), encoded by AFOLCCFP_04425 or (AFOLCCFP_04425 and AFOLCCFP_04426) or (AFOLCCFP_00467 and AFOLCCFP_00468 and AFOLCCFP_00469 and AFOLCCFP_00470) or (AFOLCCFP_00467 and AFOLCCFP_00468 and AFOLCCFP_00469 and AFOLCCFP_03304).
- ATP [cytosol] + Cadmium [cytosol] + H2O [cytosol] → ADP [cytosol] + Cadmium [periplasm] + H+ [cytosol] + Phosphate [cytosol]. Cadmium (Cd+2) ABC transporter (periplasm) (EC 3.6.3.3, 3.6.3.46), encoded by AFOLCCFP_04085.
- Cadmium [periplasm] → Cadmium [cytosol]. Cadmium (+2) transport in via permease (no H+), encoded by AFOLCCFP_04212.
- Cadmium [cytosol] + H+ [periplasm] → Cadmium [periplasm] + H+ [cytosol]. Cadmium (Cd+2) transport out via proton antiport (periplasm), encoded by AFOLCCFP_02060 or AFOLCCFP_03302.
- 2 Chloride [cytosol] + H+ [periplasm] → 2 Chloride [periplasm] + H+ [cytosol]. Chloride transport out via proton antiport (2:1) (periplasm), encoded by AFOLCCFP_01376 or AFOLCCFP_04581 or AFOLCCFP_04847.
- Chloride [periplasm] → Chloride [cytosol]. Chloride ion transport in via diffusion (periplasm), encoded by AFOLCCFP_04581.
- ATP [cytosol] + Co2+ [cytosol] + H2O [cytosol] → ADP [cytosol] + Co2+ [periplasm] + H+ [cytosol] + Phosphate [cytosol]. Cobalt (Co+2) ABC transporter (periplasm), encoded by AFOLCCFP_04085.
- Co2+ [periplasm] → Co2+ [cytosol]. Cobalt transport in via permease (no H+), encoded by AFOLCCFP_03608 or AFOLCCFP_04212.
- Co2+ [cytosol] + H+ [periplasm] → Co2+ [periplasm] + H+ [cytosol]. Cobalt (Co+2) transport out via proton antiport (periplasm), encoded by AFOLCCFP_02060 or AFOLCCFP_03302.
- ATP [cytosol] + Co2+ [periplasm] + H2O [cytosol] → ADP [cytosol] + Co2+ [cytosol] + H+ [cytosol] + Phosphate [cytosol]. Cobalt II transport via ABC system periplasm I, encoded by AFOLCCFP_01770 and AFOLCCFP_01771 and AFOLCCFP_01772 and AFOLCCFP_01773.
- ATP [cytosol] + H2O [cytosol] + Potassium [periplasm] → ADP [cytosol] + H+ [cytosol] + Potassium [cytosol] + Phosphate [cytosol]. Potassium ABC transporter (periplasm) (EC 3.6.3.10, 3.6.3.12), encoded by AFOLCCFP_00258 or AFOLCCFP_00260 or (AFOLCCFP_00258 and AFOLCCFP_03965) or (AFOLCCFP_00258 and AFOLCCFP_00259 and AFOLCCFP_03965).
- H+ [periplasm] + Potassium [cytosol] → H+ [cytosol] + Potassium [periplasm]. Potassium transport out via proton antiport (periplasm), encoded by AFOLCCFP_00685 or AFOLCCFP_00917 or AFOLCCFP_01997 or AFOLCCFP_02345 or AFOLCCFP_02704 or AFOLCCFP_03839.
- H+ [periplasm] + Potassium [periplasm] → H+ [cytosol] + Potassium [cytosol]. Potassium transport in via proton symport (periplasm), encoded by AFOLCCFP_03553 or AFOLCCFP_04320 or (AFOLCCFP_00320 and AFOLCCFP_02748) or (AFOLCCFP_00320 and AFOLCCFP_01421 and AFOLCCFP_02748) or (AFOLCCFP_00320 and AFOLCCFP_02748 and AFOLCCFP_04320).
- H+ [periplasm] + Manganese [cytosol] → H+ [cytosol] + Manganese [periplasm]. Manganese (Mn+2) transport out via proton antiport (periplasm), encoded by AFOLCCFP_02060 or AFOLCCFP_03302.
- Manganese [periplasm] → Manganese [cytosol]. Manganese transport in via permease (no H+), encoded by AFOLCCFP_04212.
- ATP [cytosol] + H2O [cytosol] + Manganese [periplasm] → ADP [cytosol] + H+ [cytosol] + Manganese [cytosol] + Phosphate [cytosol]. Manganese Mn2 transport via ABC system periplasm (EC 3.6.3.35), encoded by AFOLCCFP_01469 or AFOLCCFP_01890 or (AFOLCCFP_01467 and AFOLCCFP_01468 and AFOLCCFP_01469 and AFOLCCFP_01470).
- ATP [cytosol] + H2O [cytosol] + Nickel [cytosol] → ADP [cytosol] + H+ [cytosol] + Nickel [periplasm] + Phosphate [cytosol]. Nickle (Ni+2) ABC transporter (periplasm) (EC 3.6.3.24), encoded by AFOLCCFP_00028 or AFOLCCFP_04085.
- Nickel [periplasm] → Nickel [cytosol]. Nickel (+2) transport in via permease (no H+), encoded by AFOLCCFP_00592 or AFOLCCFP_03608.
- H+ [periplasm] + Nickel [cytosol] → H+ [cytosol] + Nickel [periplasm]. Nickle (Ni+2) transport out via proton antiport (periplasm), encoded by AFOLCCFP_02060 or AFOLCCFP_03302.
- ATP [cytosol] + H2O [cytosol] + Nickel [periplasm] → ADP [cytosol] + H+ [cytosol] + Nickel [cytosol] + Phosphate [cytosol]. Nickel transport via ABC system (uptake, periplasm) (EC 3.6.3.24), encoded by AFOLCCFP_00028 or AFOLCCFP_02679 or (AFOLCCFP_04362 and AFOLCCFP_04363 and AFOLCCFP_04844 and AFOLCCFP_04857).
- H+ [periplasm] + Nitrite [periplasm] → H+ [cytosol] + Nitrite [cytosol]. Nitrite transport in via proton symport, reversible (periplasm), encoded by AFOLCCFP_00059 or AFOLCCFP_02337.
- Nitrite [cytosol] + Nitrate [periplasm] → Nitrite [periplasm] + Nitrate [cytosol]. Nitrate transport in via nitrite antiport (periplasm), encoded by AFOLCCFP_00017 or AFOLCCFP_02337.
- ATP [cytosol] + H2O [cytosol] + Zinc [cytosol] → ADP [cytosol] + H+ [cytosol] + Phosphate [cytosol] + Zinc [periplasm]. Zinc (Zn+2) ABC transporter, efflux (periplasm) (EC 3.6.3.5), encoded by AFOLCCFP_04085.
- Zinc [periplasm] → Zinc [cytosol]. Zinc transport in via permease (no H+), encoded by AFOLCCFP_04212.
- H+ [periplasm] + Zinc [cytosol] → H+ [cytosol] + Zinc [periplasm]. Zinc (Zn+2) transport out via proton antiport (periplasm), encoded by AFOLCCFP_02060 or AFOLCCFP_03302.
- ATP [cytosol] + H2O [cytosol] + Zinc [periplasm] → ADP [cytosol] + H+ [cytosol] + Phosphate [cytosol] + Zinc [cytosol]. Zinc (Zn+2) transport via ABC system (periplasm) (EC 3.6.3.5), encoded by AFOLCCFP_01890 or AFOLCCFP_03704 or (AFOLCCFP_01311 and AFOLCCFP_01313) or (AFOLCCFP_01312 and AFOLCCFP_01313) or (AFOLCCFP_01311 and AFOLCCFP_01312 and AFOLCCFP_01313).